Reactions with no subsystem in Homo sapiens
Subsystem of reconA (resendislab/Modeling_Heterogeneity_Cancer_Metabolism_MICOM), a genome-scale metabolic model of Homo sapiens. It holds 121 reactions and 28 genes.

1. EX_2hb_b
   2-hydroxybutyric acid =>  (boundary)

2. EX_Lcystin_b
   L-cystine =>  (boundary)

3. EX_abt_b
   L-arabinitol =>  (boundary)

4. EX_ac_b
   acetate =>  (boundary)

5. EX_acac_b
   acetoacetate =>  (boundary)

6. EX_acetone_b
   Acetone =>  (boundary)

7. EX_akg_b
   2-oxoglutarate(2-) =>  (boundary)

8. EX_ala_L_b
   L-alanine <=>  (boundary)

9. EX_arg_L_b
   L-argininium(1+) <=>  (boundary)

10. EX_asp_L_b
   L-aspartate(1-) <=>  (boundary)

11. EX_atp_b
   ATP(4-) =>  (boundary)

12. EX_ca2_b
   calcium(2+) <=>  (boundary)

13. EX_cbasp_b
   N-carbamoyl-L-aspartate(2-) =>  (boundary)

14. EX_chol_b
   choline <=>  (boundary)

15. EX_chsterol_b
   cholesterol =>  (boundary)

16. EX_cit_b
   citrate(3-) =>  (boundary)

17. EX_cl_b
   chloride <=>  (boundary)

18. EX_co2_b
   CO2 =>  (boundary)

19. EX_cys_L_b
   L-cysteine <=>  (boundary)

20. EX_dctp_b
   dCTP =>  (boundary)

21. EX_dgtp_b
   dGTP =>  (boundary)

22. EX_dttp_b
   dTTP(4-) =>  (boundary)

23. EX_fol_b
   folic acid <=>  (boundary)

24. EX_fum_b
   fumarate(2-) =>  (boundary)

25. EX_gal_b
   D-galactose <=>  (boundary)

26. EX_gln_L_b
   L-glutamine =>  (boundary)

27. EX_glu_L_b
   L-glutamate(1-) <=>  (boundary)

28. EX_gly_b
   glycine <=>  (boundary)

29. EX_glyb_b
   glycine betaine =>  (boundary)

30. EX_glyc_S_b
   glycerate =>  (boundary)

31. EX_glyc_b
   glycerol =>  (boundary)

32. EX_h2o2_b
   hydrogen peroxide =>  (boundary)

33. EX_h2o_b
   H2O =>  (boundary)

34. EX_h_b
   H+ =>  (boundary)

35. EX_hco3_b
   hydrogencarbonate =>  (boundary)

36. EX_his_L_b
   L-histidine <=>  (boundary)

37. EX_ile_L_b
   L-isoleucine <=>  (boundary)

38. EX_inost_b
   myo-inositol <=>  (boundary)

39. EX_lac_L_b
   (S)-lactate =>  (boundary)

40. EX_leu_L_b
   L-leucine <=>  (boundary)

41. EX_lnlc_b
   linoleate =>  (boundary)

42. EX_lys_L_b
   L-lysinium(1+) <=>  (boundary)

43. EX_mal_L_b
   (S)-malate(2-) =>  (boundary)

44. EX_met_L_b
   L-methionine <=>  (boundary)

45. EX_na1_b
   sodium(1+) <=>  (boundary)

46. EX_ncam_b
   nicotinamide <=>  (boundary)

47. EX_nh4_b
   ammonium =>  (boundary)

48. EX_o2_b
   dioxygen <=>  (boundary)

49. EX_orn_b
   ornithine =>  (boundary)

50. EX_orot_b
   orotate =>  (boundary)

51. EX_oxa_b
   oxalate(2-) =>  (boundary)

52. EX_pe_hs_b
   phosphatidylethanolamine =>  (boundary)

53. EX_pglyc_hs_b
   phosphatidylglycerol(1-) =>  (boundary)

54. EX_phe_L_b
   L-phenylalanine <=>  (boundary)

55. EX_pi_b
   phosphate <=>  (boundary)

56. EX_pnto_R_b
   pantothenic acid <=>  (boundary)

57. EX_ppa_b
   propionate =>  (boundary)

58. EX_pro_L_b
   L-proline =>  (boundary)

59. EX_ps_hs_b
   phosphatidyl-L-serine(1-) =>  (boundary)

60. EX_pydxn_b
   pyridoxine <=>  (boundary)

61. EX_pyr_b
   pyruvate <=>  (boundary)

62. EX_ribflv_b
   riboflavin <=>  (boundary)

63. EX_ser_L_b
   L-serine <=>  (boundary)

64. EX_slfcys_b
   S-sulfo-L-cysteine =>  (boundary)

65. EX_so4_b
   sulfate <=>  (boundary)

66. EX_sphs1p_b
   sphingosine 1-phosphate(1-) =>  (boundary)

67. EX_taur_b
   taurine =>  (boundary)

68. EX_thm_b
   thiamine(1+) <=>  (boundary)

69. EX_thr_L_b
   L-threonine <=>  (boundary)

70. EX_trp_L_b
   L-tryptophan <=>  (boundary)

71. EX_tyr_L_b
   L-tyrosine <=>  (boundary)

72. EX_urea_b
   Urea =>  (boundary)

73. EX_utp_b
   UTP(4-) =>  (boundary)

74. EX_val_L_b
   L-valine <=>  (boundary)

75. EX_vitd3_b
   calciol =>  (boundary)

76. EX_xmp_b
   5'-xanthylate(2-) =>  (boundary)

77. EX_xylt_b
   xylitol =>  (boundary)

78. R group phosphotase 3 (R_group_phosphotase_3)
   ATP(4-) + coenzyme A(4-) + fatty acid anion + 4 H+ => AMP(2-) + diphosphate(3-) + fatty acyl-CoA  (cytoplasm)

79. UTP:Sedoheptulose 7-phosphate 1-phosphotransferase EC:2.7.1.11 (r0409)
   UTP(4-) + sedoheptulose 7-phosphate(2-) <=> H+ + UDP(3-) + sedoheptulose 1,7-bisphosphate(4-)  (cytoplasm)
   Evidence: PMID 11945275

80. Sedoheptulose 1,7-bisphosphate D-glyceraldehyde-3-phosphate-lyase Carbon fixation EC:4.1.2.13 (r0407)
   sedoheptulose 1,7-bisphosphate(4-) <=> glycerone phosphate(2-) + D-erythrose 4-phosphate(2-)  (cytoplasm)
   Genes: ALDOA [HGNC:414] or ALDOB [HGNC:417] or ALDOC [HGNC:418]
   Evidence: PMID 10214945, 2198022, 4052378, 4084320, 6952783

81. steroyl-CoA,hydrogen-donor:oxygen oxidoreductase Polyunsaturated fatty acid biosynthesis EC:1.14.19.1 (r0510)
   dioxygen + palmitoyl-CoA(4-) + 2 Ferrocytochrome b5 <=> 2 H2O + 2 ferricytochrome b5 + palmitoleoyl-CoA(4-)  (cytoplasm)
   Genes: SCD [HGNC:10571] or SCD5 [HGNC:21088]
   Evidence: PMID 15907797, 17530838, 18286258

82. steroyl-CoA,hydrogen-donor:oxygen oxidoreductase Polyunsaturated fatty acid biosynthesis EC:1.14.19.1 (r0511)
   dioxygen + stearoyl-CoA(4-) + 2 Ferrocytochrome b5 <=> 2 H2O + oleoyl-CoA(4-) + 2 ferricytochrome b5  (cytoplasm)
   Genes: SCD [HGNC:10571] or SCD5 [HGNC:21088]
   Evidence: PMID 15907797, 17530838, 18286258

83. Propanoyl-CoA:(acceptor) 2,3-oxidoreductase beta-Alanine metabolism EC:1.3.3.6 EC:1.3.99.3 (r0683)
   propionyl-CoA(4-) + coenzyme Q10 => ubiquinol-10 + acryloyl-CoA(4-)  (mitochondrion)
   Evidence: PMID 10502673, 3597357, 4062874

84. Citrate oxaloacetate-lyase ((pro-3S)-CH2COO- -->acetate) Citrate cycle (TCA cycle) EC:4.1.3.6 (r1109)
   citrate(3-) => acetate + oxaloacetate(2-)  (mitochondrion)
   Evidence: PMID 11741334

85. oxaloacetate decarboxylase (OAADC), EC 1.1.1.38, 1.1.1.40, 4.1.1.3
   H+ + oxaloacetate(2-) => pyruvate + CO2  (cytoplasm)

86. puryvate transport by SMCT1 (PYRSMCT1)
   sodium(1+) [extracellular space] + pyruvate [extracellular space] <=> sodium(1+) [cytoplasm] + pyruvate [cytoplasm]
   Genes: SLC5A8 [HGNC:19119]
   Evidence: PMID 14966140, 24653705
   Note: Na coupled transport of pyruvate, lactate, and short chain fatty acids, i.e., acetate, propionate, and butyrate mediated by SMCT1

87. acetate transport by SMCT1 (ACSMCT1)
   sodium(1+) [extracellular space] + acetate [extracellular space] <=> sodium(1+) [cytoplasm] + acetate [cytoplasm]
   Genes: SLC5A8 [HGNC:19119]
   Evidence: PMID 14966140, 24653705
   Note: Na coupled transport of pyruvate, lactate, and short chain fatty acids, i.e., acetate, propionate, and butyrate mediated by SMCT1

88. cysteine transport by SNAT4 (CYSSNAT4te)
   sodium(1+) [extracellular space] + L-cysteine [extracellular space] <=> sodium(1+) [cytoplasm] + L-cysteine [cytoplasm]
   Genes: SLC38A4 [HGNC:14679]
   Evidence: PMID 12845534, 16148032, 16621896, 18195088, 19015196, 20304764, 24653705
   Note: Symport (Na+ dependant) transport

89. protein component of biomass (biomass_protein)
   0.71619 L-alanine + 0.508867 L-argininium(1+) + 0.395779 L-asparagine + 0.499448 L-aspartate(1-) + 0.0659646 L-cysteine + 0.461756 L-glutamine + 0.546558 L-glutamate(1-) + 0.7633 glycine + 0.179051 L-histidine + 0.405212 L-isoleucine + 0.77272 L-leucine + 0.838683 L-lysinium(1+) + 0.216742 L-methionine + 0.367521 L-phenylalanine + 0.584249 L-proline + 0.555992 L-serine + 0.442904 L-threonine + 0.018847 L-tryptophan + 0.226161 L-tyrosine + 0.499448 L-valine + 29.2504 ATP(4-) + 29.2504 H2O => protein component of biomass + 29.2504 ADP(3-) + 29.2504 phosphate + 29.2504 H+  (cytoplasm)
   Evidence: PMID 23455439

90. phosphoribosylaminoimidazole carboxylase / phosphoribosylaminoimidazolesuccinocarboxamide synthase (AIRCr_PRASCS)
   CO2 + 5-amino-1-(5-phosphonato-D-ribosyl)imidazol-3-ium + ATP(4-) + L-aspartate(1-) <=> 2 H+ + ADP(3-) + phosphate + SAICAR(4-)  (cytoplasm)
   Genes: PAICS [HGNC:8587]

91. Generic human biomass reaction (biomass_reaction)
   0.706 protein component of biomass + 0.014 DNA component of biomass + 0.058 RNA component of biomass + 0.071 carbohydrate component of biomass + 0.097 lipid component of biomass + 0.054 other component of biomass => Biomass: total  (cytoplasm)
   Evidence: PMID 23455439

92. folate transport by OAT1 (FOLOAT1tc)
   sodium(1+) [extracellular space] + folic acid [extracellular space] + 2-oxoglutarate(2-) [cytoplasm] <=> sodium(1+) [cytoplasm] + folic acid [cytoplasm] + 2-oxoglutarate(2-) [extracellular space]
   Genes: SLC22A6 [HGNC:10970]
   Evidence: PMID 11826280, 12852262, 15039295, 24653705
   Note: OAT1 plays a major role in the renal secretion of preferentially hydrophilic organic anions such as endogenous metabolites, xenobiotics, and drugs. Located on the basolateral side of the proximal tubule cells, it mediates the uptake of these compounds into the cells against a negative membrane potential and in exchange for the Krebs cycle intermediate a-ketoglutarate. OAT1 shows affinity for folic acid. OAT1 mediates sodium dependant tertiary active transport (PMID: 11826280).

93. folate transport by OATS (FOLOAT2tc)
   folic acid [extracellular space] + sulfate [cytoplasm] <=> folic acid [cytoplasm] + sulfate [extracellular space]
   Genes: SLC22A7 [HGNC:10971] or SLC22A8 [HGNC:10972] or SLC22A11 [HGNC:18120]
   Evidence: PMID 12852262, 11826280, 21568705, 24653705
   Note: OAT2, 3 & 4 differ from OAT1 in their counter ion (possible candidiates are glutathione or sulphate) and are sodium independant. OATs have affinity for folate, comparable to reduced folate carrier in live and kidney, also cancer cells (PMID: 12852262).

94. folate transport by OATP (FOLOATPtc)
   folic acid [extracellular space] + hydrogencarbonate [cytoplasm] <=> folic acid [cytoplasm] + hydrogencarbonate [extracellular space]
   Genes: SLCO1A2 [HGNC:10956] or SLCO1B1 [HGNC:10959]
   Evidence: PMID 9334206, 14576850, 21568705, 24653705
   Note: precise transport mechanism of human OATPs have not been elucidated, although, in rats bicarbonate exchange has been shown in vitro experiments (PMID: 9334206), however, suggested to be organic anion antiporter, with bicarbonate and statins (Russel, F. G. M. (2010). Transporters: Importance in Drug Absorption, Distribution, and Removal, Enzyme- and Transporter-Based Drug-Drug Interactions. K. S. Pang, A. D. Rodrigues and R. M. Peter, Springer New York: 27-49.).

95. Carbonic acid hydro-lyase Nitrogen metabolism EC:4.2.1.1 (r1418)
   H+ + hydrogencarbonate <=> H2O + CO2  (extracellular space)
   Genes: CA1 [HGNC:1368] or CA12 [HGNC:1371] or CA14 [HGNC:1372] or CA2 [HGNC:1373] or CA4 [HGNC:1375] or CA6 [HGNC:1380] or CA7 [HGNC:1381] or CA8 [HGNC:1382] or CA9 [HGNC:1383] or CA13 [HGNC:14914]
   Evidence: PMID 10938543, 11493685, 12713833, 12747791, 14640555, 17259996, 17504134, 17826101, 7011879, 7672338

96. isoleucine transport by B0AT2 (ILEB0AT2tc)
   sodium(1+) [extracellular space] + L-isoleucine [extracellular space] <=> sodium(1+) [cytoplasm] + L-isoleucine [cytoplasm]
   Evidence: PMID 16540203, 21521612, 21568940, 24653705
   Note: B0AT2 transports large neutral amino acids and proline in symport with 1Na+ and is only weakly chloride-dependent. Mediates symport mechanism, associated with major depression. Substrates include proline, leucine, valine, isoleucine, methionine.

97. leucine transport by B0AT2 (LEUB0AT2tc)
   sodium(1+) [extracellular space] + L-leucine [extracellular space] <=> sodium(1+) [cytoplasm] + L-leucine [cytoplasm]
   Evidence: PMID 16540203, 21521612, 21568940, 24653705
   Note: B0AT2 transports large neutral amino acids and proline in symport with 1Na+ and is only weakly chloride-dependent. Mediates symport mechanism, associated with major depression. Substrates include proline, leucine, valine, isoleucine, methionine.

98. methionine transport by B0AT2 (METB0AT2tc)
   sodium(1+) [extracellular space] + L-methionine [extracellular space] <=> sodium(1+) [cytoplasm] + L-methionine [cytoplasm]
   Genes: SLC38A4 [HGNC:14679]
   Evidence: PMID 12845534, 16148032, 16540203, 16621896, 18195088, 19015196, 20304764, 21521612, 21568940, 24653705
   Note: B0AT2 transports large neutral amino acids and proline in symport with 1Na+ and is only weakly chloride-dependent. Mediates symport mechanism, associated with major depression. Substrates include proline, leucine, valine, isoleucine, methionine. Symport (Na+ dependant) transport

99. propionate transport by SMCT1 (PPASMCT1)
   sodium(1+) [extracellular space] + propionate [extracellular space] <=> sodium(1+) [cytoplasm] + propionate [cytoplasm]
   Genes: SLC5A8 [HGNC:19119]
   Evidence: PMID 14966140, 24653705
   Note: Na coupled transport of pyruvate, lactate, and short chain fatty acids, i.e., acetate, propionate, and butyrate mediated by SMCT1

100. valine transport by B0AT2 (VALB0AT2tc)
   sodium(1+) [extracellular space] + L-valine [extracellular space] <=> sodium(1+) [cytoplasm] + L-valine [cytoplasm]
   Evidence: PMID 16540203, 21521612, 21568940, 24653705
   Note: B0AT2 transports large neutral amino acids and proline in symport with 1Na+ and is only weakly chloride-dependent. Mediates symport mechanism, associated with major depression. Substrates include proline, leucine, valine, isoleucine, methionine.

101. Fumarate transport (fumt)
   fumarate(2-) [extracellular space] <=> fumarate(2-) [cytoplasm]

102. Xanthosine 5-phosphate transport (xmpt)
   5'-xanthylate(2-) [extracellular space] <=> 5'-xanthylate(2-) [cytoplasm]

103. DNA component of biomass (biomass_DNA)
   0.941643 dATP(4-) [nucleus] + 0.674429 dCTP [nucleus] + 0.707 dGTP [nucleus] + 0.935071 dTTP(4-) [nucleus] => DNA component of biomass [cytoplasm]
   Evidence: PMID 23455439

104. RNA component of biomass (biomass_RNA)
   0.925862 ATP(4-) + 0.673034 CTP(4-) + 0.622707 GTP(4-) + 0.921483 UTP(4-) => RNA component of biomass  (cytoplasm)
   Evidence: PMID 23455439

105. carbohydrate component of biomass (biomass_carbohydrate)
   3.87592 D-glucopyranose 6-phosphate(2-) => carbohydrate component of biomass  (cytoplasm)
   Evidence: PMID 23455439

106. lipid component of biomass (biomass_lipid)
   0.21032 cholesterol + 0.120186 cardiolipin + 0.240361 1-phosphatidyl-1D-myo-inositol(1-) + 1.59237 phosphatidylcholine + 0.570866 phosphatidylethanolamine + 0.0300412 phosphatidylglycerol(1-) + 0.180268 sphingomyelin d18:1(1+) + 0.0600928 phosphatidyl-L-serine(1-) => lipid component of biomass  (cytoplasm)
   Evidence: PMID 23455439

107. transport of alanine  via PAT4 (ALAPAT4te)
   L-alanine [extracellular space] <=> L-alanine [cytoplasm]
   Genes: SLC36A4 [HGNC:19660]
   Evidence: PMID 16415531, 21097500, 21501141, 24653705
   Note: PAT4 is a high-affinity/low-capacity non-proton-coupled amino acid transporter, ubiquitously expressed. Mediates facilitated diffusion mechanism for proline, tryptophan, alanine.

108. transport of proline via PAT4 (PROPAT4te)
   L-proline [extracellular space] <=> L-proline [cytoplasm]
   Genes: SLC36A4 [HGNC:19660]
   Evidence: PMID 16415531, 21097500, 21501141, 24653705
   Note: PAT4 is a high-affinity/low-capacity non-proton-coupled amino acid transporter, ubiquitously expressed. Mediates facilitated diffusion mechanism for proline, tryptophan, alanine.

109. alanine transport by B0AT3 (ALAB0AT3tc)
   sodium(1+) [extracellular space] + L-alanine [extracellular space] + chloride [extracellular space] => sodium(1+) [cytoplasm] + L-alanine [cytoplasm] + chloride [cytoplasm]
   Genes: SLC6A18 [HGNC:26441] and CLTRN [HGNC:29437]
   Evidence: PMID 15804236, 18400692, 19472175, 19478081, 24653705
   Note: We show in this study that the product of Slc6a18 called XT2 is a Na+- and Cl dependent neutral amino acid transporter and displays, compared with B0AT1, a lower K0.5 and a different substrate selectivity. Because of its broad transport selectivity for neutral amino acids, we suggest that it be renamed B0AT3. Exclusive to kidney, responsible for re-absorption of neutral amino acids (gly, ala, val, leu, ile, met, ser, cys, asn, gln, phe, tyr, trp, arg, glu).

110. chloride transport by CFTR (CLCFTRte)
   chloride [cytoplasm] <=> chloride [extracellular space]
   Genes: CFTR [HGNC:1884]
   Evidence: PMID 16113406, 17021796, 23378596, 24653705
   Note: "The molecular details of the allosteric transitions are not well understood but there is no convincing evidence that ATP hydrolysis serves as an energy source for gating. Rather structural coupling better describes the relationship between ligand binding and transition to the open-state configuration than the involvement of any chemical transformation including ATP hydrolysis. Functionally, the membrane translocation process it mediates, the passive bidirectional diffusion of small inorganic anions. Phosphorylation of the R domain enhances its interaction with other domains, particularly thos

111. arginine transport by B0AT3 (ARGB0AT3tc)
   sodium(1+) [extracellular space] + chloride [extracellular space] + L-argininium(1+) [extracellular space] => sodium(1+) [cytoplasm] + chloride [cytoplasm] + L-argininium(1+) [cytoplasm]
   Genes: SLC6A18 [HGNC:26441] and CLTRN [HGNC:29437]
   Evidence: PMID 15804236, 18400692, 19472175, 19478081, 24653705
   Note: We show in this study that the product of Slc6a18 called XT2 is a Na+- and Cl dependent neutral amino acid transporter and displays, compared with B0AT1, a lower K0.5 and a different substrate selectivity. Because of its broad transport selectivity for neutral amino acids, we suggest that it be renamed B0AT3. Exclusive to kidney, responsible for re-absorption of neutral amino acids (gly, ala, val, leu, ile, met, ser, cys, asn, gln, phe, tyr, trp, arg, glu).

112. asparagine transport by B0AT3 (ASNB0AT3tc)
   sodium(1+) [extracellular space] + chloride [extracellular space] + L-asparagine [extracellular space] => sodium(1+) [cytoplasm] + chloride [cytoplasm] + L-asparagine [cytoplasm]
   Genes: SLC6A18 [HGNC:26441] and CLTRN [HGNC:29437]
   Evidence: PMID 15804236, 18400692, 19472175, 19478081, 24653705
   Note: We show in this study that the product of Slc6a18 called XT2 is a Na+- and Cl dependent neutral amino acid transporter and displays, compared with B0AT1, a lower K0.5 and a different substrate selectivity. Because of its broad transport selectivity for neutral amino acids, we suggest that it be renamed B0AT3. Exclusive to kidney, responsible for re-absorption of neutral amino acids (gly, ala, val, leu, ile, met, ser, cys, asn, gln, phe, tyr, trp, arg, glu).

113. glutamate transport by B0AT3 (GLUB0AT3tc)
   sodium(1+) [extracellular space] + chloride [extracellular space] + L-glutamate(1-) [extracellular space] => sodium(1+) [cytoplasm] + chloride [cytoplasm] + L-glutamate(1-) [cytoplasm]
   Genes: SLC6A18 [HGNC:26441] and CLTRN [HGNC:29437]
   Evidence: PMID 15804236, 18400692, 19472175, 19478081, 24653705
   Note: We show in this study that the product of Slc6a18 called XT2 is a Na+- and Cl dependent neutral amino acid transporter and displays, compared with B0AT1, a lower K0.5 and a different substrate selectivity. Because of its broad transport selectivity for neutral amino acids, we suggest that it be renamed B0AT3. Exclusive to kidney, responsible for re-absorption of neutral amino acids (gly, ala, val, leu, ile, met, ser, cys, asn, gln, phe, tyr, trp, arg, glu).

114. glycine transport by B0AT3 (GLYB0AT3tc)
   sodium(1+) [extracellular space] + chloride [extracellular space] + glycine [extracellular space] => sodium(1+) [cytoplasm] + chloride [cytoplasm] + glycine [cytoplasm]
   Genes: SLC6A18 [HGNC:26441] and CLTRN [HGNC:29437]
   Evidence: PMID 15804236, 18400692, 19472175, 19478081, 24653705
   Note: We show in this study that the product of Slc6a18 called XT2 is a Na+- and Cl dependent neutral amino acid transporter and displays, compared with B0AT1, a lower K0.5 and a different substrate selectivity. Because of its broad transport selectivity for neutral amino acids, we suggest that it be renamed B0AT3. Exclusive to kidney, responsible for re-absorption of neutral amino acids (gly, ala, val, leu, ile, met, ser, cys, asn, gln, phe, tyr, trp, arg, glu).

115. iso-leucine transport by B0AT3 (ILEB0AT3tc)
   sodium(1+) [extracellular space] + chloride [extracellular space] + L-isoleucine [extracellular space] => sodium(1+) [cytoplasm] + chloride [cytoplasm] + L-isoleucine [cytoplasm]
   Genes: SLC6A18 [HGNC:26441] and CLTRN [HGNC:29437]
   Evidence: PMID 15804236, 18400692, 19472175, 19478081, 24653705
   Note: We show in this study that the product of Slc6a18 called XT2 is a Na+- and Cl dependent neutral amino acid transporter and displays, compared with B0AT1, a lower K0.5 and a different substrate selectivity. Because of its broad transport selectivity for neutral amino acids, we suggest that it be renamed B0AT3. Exclusive to kidney, responsible for re-absorption of neutral amino acids (gly, ala, val, leu, ile, met, ser, cys, asn, gln, phe, tyr, trp, arg, glu).

116. leucine transport by B0AT3 (LEUB0AT3tc)
   sodium(1+) [extracellular space] + chloride [extracellular space] + L-leucine [extracellular space] => sodium(1+) [cytoplasm] + chloride [cytoplasm] + L-leucine [cytoplasm]
   Genes: SLC6A18 [HGNC:26441] and CLTRN [HGNC:29437]
   Evidence: PMID 15804236, 18400692, 19472175, 19478081, 24653705
   Note: We show in this study that the product of Slc6a18 called XT2 is a Na+- and Cl dependent neutral amino acid transporter and displays, compared with B0AT1, a lower K0.5 and a different substrate selectivity. Because of its broad transport selectivity for neutral amino acids, we suggest that it be renamed B0AT3. Exclusive to kidney, responsible for re-absorption of neutral amino acids (gly, ala, val, leu, ile, met, ser, cys, asn, gln, phe, tyr, trp, arg, glu).

117. methionine transport by B0AT3 (METB0AT3tc)
   sodium(1+) [extracellular space] + chloride [extracellular space] + L-methionine [extracellular space] => sodium(1+) [cytoplasm] + chloride [cytoplasm] + L-methionine [cytoplasm]
   Genes: SLC6A18 [HGNC:26441] and CLTRN [HGNC:29437]
   Evidence: PMID 15804236, 18400692, 19472175, 19478081, 24653705
   Note: We show in this study that the product of Slc6a18 called XT2 is a Na+- and Cl dependent neutral amino acid transporter and displays, compared with B0AT1, a lower K0.5 and a different substrate selectivity. Because of its broad transport selectivity for neutral amino acids, we suggest that it be renamed B0AT3. Exclusive to kidney, responsible for re-absorption of neutral amino acids (gly, ala, val, leu, ile, met, ser, cys, asn, gln, phe, tyr, trp, arg, glu).

118. phenylalanine transport by B0AT3 (PHEB0AT3tc)
   sodium(1+) [extracellular space] + chloride [extracellular space] + L-phenylalanine [extracellular space] => sodium(1+) [cytoplasm] + chloride [cytoplasm] + L-phenylalanine [cytoplasm]
   Genes: SLC6A18 [HGNC:26441] and CLTRN [HGNC:29437]
   Evidence: PMID 15804236, 18400692, 19472175, 19478081, 24653705
   Note: We show in this study that the product of Slc6a18 called XT2 is a Na+- and Cl dependent neutral amino acid transporter and displays, compared with B0AT1, a lower K0.5 and a different substrate selectivity. Because of its broad transport selectivity for neutral amino acids, we suggest that it be renamed B0AT3. Exclusive to kidney, responsible for re-absorption of neutral amino acids (gly, ala, val, leu, ile, met, ser, cys, asn, gln, phe, tyr, trp, arg, glu).

119. serine transport by B0AT3 (SERB0AT3tc)
   sodium(1+) [extracellular space] + chloride [extracellular space] + L-serine [extracellular space] => sodium(1+) [cytoplasm] + chloride [cytoplasm] + L-serine [cytoplasm]
   Genes: SLC6A18 [HGNC:26441] and CLTRN [HGNC:29437]
   Evidence: PMID 15804236, 18400692, 19472175, 19478081, 24653705
   Note: We show in this study that the product of Slc6a18 called XT2 is a Na+- and Cl dependent neutral amino acid transporter and displays, compared with B0AT1, a lower K0.5 and a different substrate selectivity. Because of its broad transport selectivity for neutral amino acids, we suggest that it be renamed B0AT3. Exclusive to kidney, responsible for re-absorption of neutral amino acids (gly, ala, val, leu, ile, met, ser, cys, asn, gln, phe, tyr, trp, arg, glu).

120. tyrosine transport by B0AT3 (TYRB0AT3tc)
   sodium(1+) [extracellular space] + chloride [extracellular space] + L-tyrosine [extracellular space] => sodium(1+) [cytoplasm] + chloride [cytoplasm] + L-tyrosine [cytoplasm]
   Genes: SLC6A18 [HGNC:26441] and CLTRN [HGNC:29437]
   Evidence: PMID 15804236, 18400692, 19472175, 19478081, 24653705
   Note: We show in this study that the product of Slc6a18 called XT2 is a Na+- and Cl dependent neutral amino acid transporter and displays, compared with B0AT1, a lower K0.5 and a different substrate selectivity. Because of its broad transport selectivity for neutral amino acids, we suggest that it be renamed B0AT3. Exclusive to kidney, responsible for re-absorption of neutral amino acids (gly, ala, val, leu, ile, met, ser, cys, asn, gln, phe, tyr, trp, arg, glu).

121. valine transport by B0AT3 (VALB0AT3tc)
   sodium(1+) [extracellular space] + chloride [extracellular space] + L-valine [extracellular space] => sodium(1+) [cytoplasm] + chloride [cytoplasm] + L-valine [cytoplasm]
   Genes: SLC6A18 [HGNC:26441] and CLTRN [HGNC:29437]
   Evidence: PMID 15804236, 18400692, 19472175, 19478081, 24653705
   Note: We show in this study that the product of Slc6a18 called XT2 is a Na+- and Cl dependent neutral amino acid transporter and displays, compared with B0AT1, a lower K0.5 and a different substrate selectivity. Because of its broad transport selectivity for neutral amino acids, we suggest that it be renamed B0AT3. Exclusive to kidney, responsible for re-absorption of neutral amino acids (gly, ala, val, leu, ile, met, ser, cys, asn, gln, phe, tyr, trp, arg, glu).